One subsystem of LF_bin_28_pep (JianfengLiu1/Biohydrogen_GEMs_iMeta), a genome-scale metabolic model of an organism or community that the file does not name: 7 reactions and 1 gene.
The model file names no subsystems; reactions are grouped by the subsystem or pathway that their identifiers have in BiGG, VMH, KEGG or MetaCyc, so a group may be only a fragment of its pathway.

- ATP + CoA + Hexadecanoate (n-C16:0) => AMP + Palmitoyl-CoA (n-C16:0CoA) + Diphosphate in the cytosol. Fatty acid  CoA ligase  hexadecanoate (EC 6.2.1.3), encoded by LF_bin_28_GM001155.
- ATP + CoA + Hexadecenoate (n-C16:1) => AMP + Hexadecenoyl-CoA (n-C16:1CoA) + Diphosphate in the cytosol. Fatty acid  CoA ligase  hexadecenoate, encoded by LF_bin_28_GM001155.
- ATP + CoA + Octadecanoate (n-C18:0) => AMP + Diphosphate + Stearoyl-CoA (n-C18:0CoA) in the cytosol. Fatty acid  CoA ligase  octadecanoate (EC 6.2.1.3), encoded by LF_bin_28_GM001155.
- ATP + CoA + Octadecenoate (n-C18:1) => AMP + Octadecenoyl-CoA (n-C18:1CoA) + Diphosphate in the cytosol. Fatty acid  CoA ligase  octadecenoate, encoded by LF_bin_28_GM001155.
- ATP + CoA + Vaccenic acid => AMP + Diphosphate + Vaccenyl coenzyme A in the cytosol. Fatty-acid--CoA ligase, encoded by LF_bin_28_GM001155.
- ATP + CoA + Linoleic acid (all cis C18:2) n-6 => AMP + Linoleic coenzyme A + Diphosphate in the cytosol. Linoleic acid:CoA ligase (AMP-forming) (EC 6.2.1.3), encoded by LF_bin_28_GM001155.
- ATP + CoA + Octanoate (n-C8:0) => AMP + Octanoyl-CoA (n-C8:0CoA) + Diphosphate in the cytosol. Fatty-acid--CoA ligase (octanoate) (EC 6.2.1.3), encoded by LF_bin_28_GM001155.

Subsystem: Fatty acid activation